AGORA2 Salmonella enterica subsp enterica serovar Agona str 02 O 05: Glutathione metabolism
Organism: Salmonella enterica subsp enterica serovar Agona str 02 O 05
13 reactions and 24 genes.

- L-cysteinylglycine + H2O → L-cysteine + Glycine in the cytosol. Alanyl Aminopeptidase (Cys-Gly) (EC 3.4.11.1, 3.4.11.2, 3.4.11.23, 3.4.13.-, 3.4.13.18), encoded by (SA02_RS10800 or WP_001018214.1) or SA02_RS22655 or SA02_RS18075 or SA02_RS15755 or SA02_RS21735 or (SA02_RS21145 or WP_000133541.1) or (SA02_RS21735 or SA02_RS26420).
- ATP + L-cysteine + L-glutamate → ADP + gamma-L-Glutamyl-L-cysteine + H+ + phosphate in the cytosol. Gamma-Glutamylcysteine Synthetase (EC 6.3.2.2), encoded by WP_001196911.1 or WP_000611821.1 or SA02_RS20310.
- ATP + gamma-L-Glutamyl-L-cysteine + Glycine → ADP + Reduced glutathione + H+ + phosphate in the cytosol. Glutathione Synthetase (EC 6.3.2.3), encoded by WP_000593248.1 or SA02_RS24865.
- 15(S)-HPETE(1-) + 2 Reduced glutathione ⇌ Oxidized glutathione + H2O + (15S)-15-Hydroxy-5,8,11-cis-13-trans-eicosatetraenoate in the cytosol. Glutathione: 15-HPETE oxidoreductase, encoded by SA02_RS09630 or WP_001181566.1.
- 2 Reduced glutathione + NADP+ ⇌ Oxidized glutathione + H+ + NADPH in the cytosol. glutathione disulfide reductase (EC 1.8.1.7), encoded by SA02_RS08440.
- 2 Reduced glutathione + Hydrogen peroxide → Oxidized glutathione + 2 H2O in the cytosol. Glutathione Peroxidase (EC 1.11.1.9), encoded by (WP_001181566.1 or SA02_RS09630) or (WP_001181566.1 or SA02_RS09630).
- (gamma-Glutamylcysteine)n-glycine + Reduced glutathione ⇌ [Glu(-Cys)]n+1-Gly + Glycine in the cytosol. Glutathione:poly(4-glutamyl-cysteinyl)glycine 4-glutamylcysteinyltransferase, encoded by WP_000805111.1.
- gamma-L-Glutamyl-L-cysteine → 5-oxoprolinate + L-cysteine in the cytosol. (5-L-Glutamyl)-L-Amino-Acid 5-Glutamyltransferase (Cyclizing) (EC 2.3.2.4), encoded by WP_001219167.1.
- 5-oxoprolinate + ATP + 2 H2O → ADP + L-glutamate + H+ + phosphate in the cytosol. 5-Oxoproline Amidohydrolase (ATP-Hydrolysing) (Ir) (EC 3.5.2.9), encoded by SA02_RS24785 or WP_000105550.1.
- L-3-Cyanoalanine + L-glutamate + H+ ⇌ gamma-Glutamyl-beta-cyanoalanine + H2O in the cytosol. (5-Glutamyl)-peptide:amino-acid 5-glutamyltransferase (EC 2.3.2.2), encoded by SA02_RS08225.
- L-3-Cyanoalanine + L-glutamate + 2 H+ → gamma-Glutamyl-3-aminopropiononitrile + CO2 + H2O in the cytosol. (5-Glutamyl)-peptide:amino-acid 5-glutamyltransferase (EC 2.3.2.2), encoded by SA02_RS08225.
- L-cysteinylglycine + L-glutamate → Reduced glutathione + H2O in the cytosol. Gamma-glutamyltransferase (EC 2.3.2.2), encoded by SA02_RS08225.
- N1,N8-Bis(glutathionyl)spermidine + Hydroperoxide ⇌ H2O + ROH + Trypanothione disulfide in the cytosol. trypanothione:hydroperoxide oxidoreductase, encoded by WP_001068686.1 or WP_000152297.1.

Genes: SA02_RS08225, SA02_RS10800, WP_001018214.1, SA02_RS22655, SA02_RS18075, SA02_RS15755, SA02_RS21735, SA02_RS21145, WP_000133541.1, SA02_RS26420, WP_001196911.1, WP_000611821.1, SA02_RS20310, SA02_RS09630, WP_001181566.1, SA02_RS08440, WP_000593248.1, SA02_RS24865, SA02_RS24785, WP_000105550.1, WP_000805111.1, WP_001068686.1, WP_000152297.1, WP_001219167.1